One subsystem of Gut microbiome atlas model msp_0212, a genome-scale metabolic model of Dialister invisus (metagenomic species pangenome msp_0212): 8 reactions.
The model file names no subsystems; reactions are grouped by the subsystem or pathway that their identifiers have in BiGG, VMH, KEGG or MetaCyc, so a group may be only a fragment of its pathway.

1. 3-Fumarylpyruvate acylhydrolase, EC 3.7.1.5
   H2O + 3-Fumarylpyruvate → Pyruvate + H+ + Fumarate  (cytosol)

2. S-Adenosyl-L-methionine:catechol O-methyltransferase, EC 2.1.1.6
   S-Adenosyl-L-methionine + Arterenol → S-Adenosyl-homocysteine + H+ + L-Normetanephrine  (cytosol)

3. S-Adenosyl-L-methionine:catechol O-methyltransferase, EC 2.1.1.6
   S-Adenosyl-L-methionine + Homoprotocatechuate ⇌ S-Adenosyl-homocysteine + H+ + Homovanillate  (cytosol)

4. S-Adenosyl-L-methionine:catechol O-methyltransferase, EC 2.1.1.6
   S-Adenosyl-L-methionine + Dihydroxymandelic acid ⇌ S-Adenosyl-homocysteine + H+ + Vanillylmandelic acid  (cytosol)

5. S-Adenosyl-L-methionine:catechol O-methyltransferase, EC 2.1.1.6
   S-Adenosyl-L-methionine + L-Adrenaline → S-Adenosyl-homocysteine + H+ + L-Metanephrine  (cytosol)

6. S-Adenosyl-L-methionine:catechol O-methyltransferase, EC 2.1.1.6
   S-Adenosyl-L-methionine + Dopamine → S-Adenosyl-homocysteine + H+ + 3-Methoxytyramine  (cytosol)

7. 3,4-Dihydroxyphenylethyleneglycol:NAD+ oxidoreductase, EC 1.1.1.1
   NADH + H+ + 3,4-Dihydroxymandelaldehyde → NAD + 3,4-Dihydroxyphenylethyleneglycol  (cytosol)

8. S-Adenosyl-L-methionine:catechol O-methyltransferase, EC 2.1.1.6
   S-Adenosyl-L-methionine + 3,4-Dihydroxyphenylethyleneglycol → S-Adenosyl-homocysteine + H+ + 3-Methoxy-4-hydroxyphenylethyleneglycol  (cytosol)

Subsystem: Tyrosine metabolism